One subsystem of SRR9206212.asm1 (Gibbons-Lab/2021_microbiome_course_data), a genome-scale metabolic model of an organism or community that the file does not name: 8 reactions and 11 genes.
The model file names no subsystems; reactions are grouped by the subsystem or pathway that their identifiers have in BiGG, VMH, KEGG or MetaCyc, so a group may be only a fragment of its pathway.

1. Isocitrate lyase, EC 4.1.3.1
   Isocitrate -> Glyoxylate + Succinate  (cytosol)
   Genes: k79_521_5 or k79_784_3
   Rhea 13245, 13246; KEGG R00479; MetaNetX MNXR100789

2. Malate synthase, EC 2.3.3.9
   Acetyl-CoA + Glyoxylate + H2O -> CoA + H+ + L-Malate  (cytosol)
   Genes: k79_521_6
   Rhea 18181, 18182; KEGG R00472; MetaNetX MNXR101347

3. Malic enzyme (NAD), EC 1.1.1.38, 1.1.1.39
   L-Malate + NAD+ -> CO2 + NADH + Pyruvate  (cytosol)
   Genes: k79_151_13 or k79_819_13 or k79_923_38
   Rhea 12653, 12654; KEGG R00214; MetaNetX MNXR101446

4. Malic enzyme (NADP), EC 1.1.1.40
   L-Malate + NADP+ -> CO2 + NADPH + Pyruvate  (cytosol)
   Genes: k79_819_13 or k79_923_38
   Rhea 18253, 18254; KEGG R00216; MetaNetX MNXR101443

5. Inorganic diphosphatase, EC 3.6.1.1
   H2O + Diphosphate -> H+ + 2 Phosphate  (cytosol)
   Genes: k79_734_3 or k79_761_22 or k79_812_1
   Rhea 24576, 24577; KEGG R00004; MetaNetX MNXR100808

6. Inorganic triphosphatase, EC 3.6.1.25
   H2O + Inorganic triphosphate -> H+ + Phosphate + Diphosphate  (cytosol)
   Genes: k79_734_3
   Rhea 14157, 14158; KEGG R00138; MetaNetX MNXR103069

7. Phosphoenolpyruvate carboxylase, EC 4.1.1.31
   CO2 + H2O + Phosphoenolpyruvate -> H+ + Oxaloacetate + Phosphate  (cytosol)
   Genes: k79_1114_47
   Rhea 23072, 23073; KEGG R00345; MetaNetX MNXR103096

8. Phosphoenolpyruvate carboxykinase, EC 4.1.1.49
   ATP + Oxaloacetate -> ADP + CO2 + Phosphoenolpyruvate  (cytosol)
   Genes: k79_993_108
   Rhea 18617, 18618; KEGG R00341; MetaNetX MNXR103099

Genes: k79_521_5, k79_784_3, k79_521_6, k79_151_13, k79_819_13, k79_923_38, k79_734_3, k79_761_22, k79_812_1, k79_1114_47, k79_993_108

Subsystem: Anaplerotic Reactions